blankName (saracardoso/Metabolic_Models): Estrogen metabolism
Organism: Homo sapiens
62 reactions and 71 genes.

- 2 H+ + O2 + testosterone => 19-hydroxytestosterone + H2O in the cytosol. MAR02029 (EC 1.14.14.1), encoded by CYP3A43 or CYP2D6 or CYP3A5 or CYP2C18 or CYP2E1 or CYP2J2 or CYP19A1 or CYP1B1 or CYP2C9 or CYP2C8 or CYP1A1 or CYP1A2 or CYP4B1 or CYP2U1 or CYP3A4 or CYP3A7 or CYP2C19 or CYP2S1 or CYP4F11 or CYP4Z1 or CYP4F12 or CYP4X1 or CYP4F8 or CYP2B6 or CYP2F1 or CYP2A13 or CYP2A7 or CYP2A6 or CYP3A7-CYP3A51P.
- 19-hydroxytestosterone + 2 H+ + O2 => 19-oxo-testosterone + 2 H2O in the cytosol. MAR02030 (EC 1.14.14.1), encoded by CYP3A43 or CYP2D6 or CYP3A5 or CYP2C18 or CYP2E1 or CYP2J2 or CYP19A1 or CYP1B1 or CYP2C9 or CYP2C8 or CYP1A1 or CYP1A2 or CYP4B1 or CYP2U1 or CYP3A4 or CYP3A7 or CYP2C19 or CYP2S1 or CYP4F11 or CYP4Z1 or CYP4F12 or CYP4X1 or CYP4F8 or CYP2B6 or CYP2F1 or CYP2A13 or CYP2A7 or CYP2A6 or CYP3A7-CYP3A51P. Closed in the default model.
- 19-oxo-testosterone + NADPH + O2 => estradiol-17beta + formate + H2O + NADP+ in the cytosol. MAR02031 (EC 1.14.14.1), encoded by CYP3A43 or CYP2D6 or CYP3A5 or CYP2C18 or CYP2E1 or CYP2J2 or CYP19A1 or CYP1B1 or CYP2C9 or CYP2C8 or CYP1A1 or CYP1A2 or CYP4B1 or CYP2U1 or CYP3A4 or CYP3A7 or CYP2C19 or CYP2S1 or CYP4F11 or CYP4Z1 or CYP4F12 or CYP4X1 or CYP4F8 or CYP2B6 or CYP2F1 or CYP2A13 or CYP2A7 or CYP2A6 or CYP3A7-CYP3A51P. MetaNetX MNXR135211. Closed in the default model.
- estradiol-17beta + H+ + NADPH + O2 => 2-hydroxyestradiol-17beta + H2O + NADP+ in the cytosol. MAR02042 (EC 1.14.14.1), encoded by CYP3A43 or CYP2D6 or CYP3A5 or CYP2C18 or CYP2E1 or CYP2J2 or CYP19A1 or CYP1B1 or CYP2C9 or CYP2C8 or CYP1A1 or CYP1A2 or CYP4B1 or CYP2U1 or CYP3A4 or CYP3A7 or CYP2C19 or CYP2S1 or CYP4F11 or CYP4Z1 or CYP4F12 or CYP4X1 or CYP4F8 or CYP2B6 or CYP2F1 or CYP2A13 or CYP2A7 or CYP2A6. PMID 9380738. KEGG R03090; MetaNetX MNXR103767.
- 2-hydroxy-3-methoxy-17beta-estradiol + H+ + SAH <=> 2-hydroxyestradiol-17beta + SAM in the cytosol. MAR02044 (EC 2.1.1.6), encoded by COMT or LRRC51 or TOMT. PMID 9380738, 11559542, 9380738, 11559542, 11559542, 9380738, 9380738, 11559542. KEGG R04764; MetaNetX MNXR103524.
- 2-hydroxyestradiol-17beta + SAM <=> 2-methoxyestradiol-17beta + H+ + SAH in the cytosol. MAR02045 (EC 2.1.1.6), encoded by COMT or LRRC51 or TOMT. PMID 11559542. KEGG R04764; MetaNetX MNXR103664.
- 17beta-estradiol-2,3-semiquinone + 2 H2O <=> 2-hydroxyestradiol-17beta + H+ + H2O2 in the cytosol. MAR02099 (EC 1.11.1.7, 1.11.1.8, 1.11.2.2), encoded by MPO or TPO or PRDX6 or EPX or LPO.
- estradiol-17beta + H+ + NADPH + O2 => 4-hydroxy-17beta-estradiol + H2O + NADP+ in the cytosol. MAR02046 (EC 1.14.13.67), encoded by CYP3A4. PMID 1449532, 9380738, 9380738, 1449532, 1449532, 9380738, 9380738, 1449532. MetaNetX MNXR102261. Closed in the default model.
- 4-hydroxy-17beta-estradiol + SAM <=> 4-methoxy-17beta-estradiol + H+ + SAH in the cytosol. MAR02048 (EC 2.1.1.6), encoded by COMT or LRRC51 or TOMT. PMID 9380738, 11559542, 11559542, 11559542, 11559542, 9380738, 9380738, 9380738. MetaNetX MNXR103525.
- 17beta-estradiol-3,4-semiquinone + 2 H2O <=> 4-hydroxy-17beta-estradiol + H2O2 in the cytosol. MAR02088 (EC 1.11.1.7, 1.11.1.8, 1.11.2.2), encoded by MPO or TPO or PRDX6 or EPX or LPO.
- 4-androstene-3,17-dione + 2 H+ + O2 => 19-hydroxyandrostenedione + H2O in the cytosol. MAR02032 (EC 1.14.14.1), encoded by CYP3A43 or CYP2D6 or CYP3A5 or CYP2C18 or CYP2E1 or CYP2J2 or CYP19A1 or CYP1B1 or CYP2C9 or CYP2C8 or CYP1A1 or CYP1A2 or CYP4B1 or CYP2U1 or CYP3A4 or CYP3A7 or CYP2C19 or CYP2S1 or CYP4F11 or CYP4Z1 or CYP4F12 or CYP4X1 or CYP4F8 or CYP2B6 or CYP2F1 or CYP2A13 or CYP2A7 or CYP2A6 or CYP3A7-CYP3A51P. KEGG R04759. Closed in the default model.
- 19-hydroxyandrostenedione + 2 H+ + O2 => 19-oxoandrostenedione + 2 H2O in the cytosol. MAR02033 (EC 1.14.14.1), encoded by CYP3A43 or CYP2D6 or CYP3A5 or CYP2C18 or CYP2E1 or CYP2J2 or CYP19A1 or CYP1B1 or CYP2C9 or CYP2C8 or CYP1A1 or CYP1A2 or CYP4B1 or CYP2U1 or CYP3A4 or CYP3A7 or CYP2C19 or CYP2S1 or CYP4F11 or CYP4Z1 or CYP4F12 or CYP4X1 or CYP4F8 or CYP2B6 or CYP2F1 or CYP2A13 or CYP2A7 or CYP2A6 or CYP3A7-CYP3A51P. Closed in the default model.
- 19-oxoandrostenedione + NADPH + O2 => estrone + formate + H2O + NADP+ in the cytosol. MAR02034 (EC 1.14.14.1), encoded by CYP3A43 or CYP2D6 or CYP3A5 or CYP2C18 or CYP2E1 or CYP2J2 or CYP19A1 or CYP1B1 or CYP2C9 or CYP2C8 or CYP1A1 or CYP1A2 or CYP4B1 or CYP2U1 or CYP3A4 or CYP3A7 or CYP2C19 or CYP2S1 or CYP4F11 or CYP4Z1 or CYP4F12 or CYP4X1 or CYP4F8 or CYP2B6 or CYP2F1 or CYP2A13 or CYP2A7 or CYP2A6 or CYP3A7-CYP3A51P. KEGG R02351; MetaNetX MNXR134312. Closed in the default model.
- estrone + H+ + NADPH => estradiol-17beta + NADP+ in the cytosol. MAR02036 (EC 1.1.1.62), encoded by HSD17B6 or HSD17B2 or HSD17B1 or HSD17B7 or HSD17B12 or HSD17B11 or HSD17B8. PMID 19027824. KEGG R02353; MetaNetX MNXR100715. Closed in the default model.
- estrone + PAPS => estrone 3-sulfate + H+ + PAP in the cytosol. MAR02037 (EC 2.8.2.4), encoded by SULT1E1 or SULT1A1 or SULT1A3. KEGG R02350; MetaNetX MNXR107457. Closed in the default model.
- estrone 3-sulfate + H2O => estrone + H+ + sulfate in the cytosol. MAR02038 (EC 3.1.6.1, 3.1.6.2), encoded by ARSD or STS or ARSL. Rhea 31056, 31055; KEGG R03980; MetaNetX MNXR108566.
- estrone + H+ + NADPH + O2 => 4-hydroxyestrone + H2O + NADP+ in the cytosol. MAR02049 (EC 1.14.13.67), encoded by CYP3A4. PMID 9380738, 1449532, 9380738, 9380738, 9380738, 1449532, 1449532, 1449532. MetaNetX MNXR103522.
- 4-hydroxyestrone + SAM <=> 4-methoxyestrone + H+ + SAH in the cytosol. MAR02052 (EC 2.1.1.6), encoded by COMT or LRRC51 or TOMT. PMID 9380738, 11559542, 11559542, 11559542, 9380738, 11559542, 9380738, 9380738. MetaNetX MNXR103526.
- 4-hydroxyestrone + H+ + H2O2 <=> estrone-3,4-semiquinone + 2 H2O in the cytosol. MAR02076 (EC 1.11.1.7, 1.11.1.8, 1.11.2.2), encoded by MPO or TPO or PRDX6 or EPX or LPO.
- estrone-3,4-semiquinone + O2 => estrone-3,4-quinone + H+ + O2- in the cytosol. MAR02079, no gene assigned. PMID 9380738, 9380738, 9380738. MetaNetX MNXR103533.
- 4-hydroxyestrone-2-S-glutathione <=> estrone-3,4-quinone + GSH in the cytosol. MAR02083 (EC 2.5.1.18), encoded by MGST1 or GSTO2 or GSTP1 or MGST2 or GSTT2 or GSTZ1 or GSTT2B or GSTM1 or GSTM5 or GSTM3 or MGST3 or GSTO1 or HPGDS or GSTM4 or GSTA4 or GSTA3 or GSTA5 or GSTK1 or GSTM2 or GSTA1 or GSTA2. PMID 9380738, 12119004, 12119004, 12119004, 9380738, 12119004, 9380738, 9380738. MetaNetX MNXR103550.
- 2-hydroxyestrone-1-S-glutathione <=> estrone-2,3-quinone + GSH in the cytosol. MAR02068 (EC 2.5.1.18), encoded by MGST1 or GSTO2 or GSTP1 or MGST2 or GSTT2 or GSTZ1 or GSTT2B or GSTM1 or GSTM5 or GSTM3 or MGST3 or GSTO1 or HPGDS or GSTM4 or GSTA4 or GSTA3 or GSTA5 or GSTK1 or GSTM2 or GSTA1 or GSTA2. PMID 9380738, 12119004, 12119004, 12119004, 12119004, 9380738, 9380738, 9380738. MetaNetX MNXR103548.
- 2-hydroxyestrone-4-S-glutathione <=> estrone-2,3-quinone + GSH in the cytosol. MAR02072 (EC 2.5.1.18), encoded by MGST1 or GSTO2 or GSTP1 or MGST2 or GSTT2 or GSTZ1 or GSTT2B or GSTM1 or GSTM5 or GSTM3 or MGST3 or GSTO1 or HPGDS or GSTM4 or GSTA4 or GSTA3 or GSTA5 or GSTK1 or GSTM2 or GSTA1 or GSTA2. PMID 9380738. MetaNetX MNXR103651.
- 17beta-estradiol-3,4-quinone + GSH <=> 4-hydroxy-17beta-estradiol-2-S-glutathione in the cytosol. MAR02095 (EC 2.5.1.18), encoded by MGST1 or GSTO2 or GSTP1 or MGST2 or GSTT2 or GSTZ1 or GSTT2B or GSTM1 or GSTM5 or GSTM3 or MGST3 or GSTO1 or HPGDS or GSTM4 or GSTA4 or GSTA3 or GSTA5 or GSTK1 or GSTM2 or GSTA1 or GSTA2. PMID 12119004, 9380738, 9380738, 12119004, 9380738, 12119004, 9380738, 12119004. MetaNetX MNXR103549.
- 17beta-estradiol-2,3-quinone + GSH <=> 2-hydroxy-17beta-estradiol-4-S-glutathione in the cytosol. MAR02106 (EC 2.5.1.18), encoded by MGST1 or GSTO2 or GSTP1 or MGST2 or GSTT2 or GSTZ1 or GSTT2B or GSTM1 or GSTM5 or GSTM3 or MGST3 or GSTO1 or HPGDS or GSTM4 or GSTA4 or GSTA3 or GSTA5 or GSTK1 or GSTM2 or GSTA1 or GSTA2. PMID 9705753. MetaNetX MNXR103529.
- 17beta-estradiol-2,3-quinone + GSH <=> 2-hydroxy-17beta-estradiol-1-S-glutathione in the cytosol. MAR02110 (EC 2.5.1.18), encoded by MGST1 or GSTO2 or GSTP1 or MGST2 or GSTT2 or GSTZ1 or GSTT2B or GSTM1 or GSTM5 or GSTM3 or MGST3 or GSTO1 or HPGDS or GSTM4 or GSTA4 or GSTA3 or GSTA5 or GSTK1 or GSTM2 or GSTA1 or GSTA2. PMID 9380738. MetaNetX MNXR103650.
- estrone + H+ + NADPH + O2 => 16alpha-hydroxyestrone + H2O + NADP+ in the cytosol. MAR02053 (EC 1.14.14.1), encoded by CYP3A43 or CYP2D6 or CYP3A5 or CYP2C18 or CYP2E1 or CYP2J2 or CYP19A1 or CYP1B1 or CYP2C9 or CYP2C8 or CYP1A1 or CYP1A2 or CYP4B1 or CYP2U1 or CYP3A4 or CYP3A7 or CYP2C19 or CYP2S1 or CYP4F11 or CYP4Z1 or CYP4F12 or CYP4X1 or CYP4F8 or CYP2B6 or CYP2F1 or CYP2A13 or CYP2A7 or CYP2A6. PMID 12038704, 10337002. KEGG R02356; MetaNetX MNXR103638. Closed in the default model.
- estrone + H+ + NADPH + O2 => 2-hydroxyestrone + H2O + NADP+ in the cytosol. MAR02055 (EC 1.14.13.67), encoded by CYP3A4. PMID 9380738, 1449532, 9380738, 1449532, 9380738, 1449532, 9380738, 1449532. KEGG R02355; MetaNetX MNXR103523.
- 2-hydroxyestrone + SAM <=> 2-methoxyestrone + H+ + SAH in the cytosol. MAR02058 (EC 2.1.1.6), encoded by COMT or LRRC51 or TOMT. PMID 11559542, 9380738, 11559542, 9380738, 9380738, 11559542, 11559542, 9380738. KEGG R04762; MetaNetX MNXR103527.
- 2-hydroxy-3-methoxyestrone + H+ + SAH <=> 2-hydroxyestrone + SAM in the cytosol. MAR02060 (EC 2.1.1.6), encoded by COMT or LRRC51 or TOMT. PMID 9380738, 9380738, 11559542, 11559542, 9380738, 9380738, 11559542, 11559542. MetaNetX MNXR103528.
- 2-hydroxyestrone + H+ + H2O2 <=> estrone-2,3-semiquinone + 2 H2O in the cytosol. MAR02061 (EC 1.11.1.7, 1.11.1.8, 1.11.2.2), encoded by MPO or TPO or PRDX6 or EPX or LPO.
- estrone-2,3-semiquinone + O2 => estrone-2,3-quinone + H+ + O2- in the cytosol. MAR02064, no gene assigned. PMID 9380738, 9380738, 9380738. MetaNetX MNXR103532.
- estradiol-17beta + H+ + NADPH + O2 => 2-hydroxyestradiol-17beta + H2O + NADP+ in the endoplasmic reticulum. MAR02043 (EC 1.14.14.1), encoded by CYP3A43 or CYP2D6 or CYP3A5 or CYP2C18 or CYP2E1 or CYP2J2 or CYP19A1 or CYP1B1 or CYP2C9 or CYP2C8 or CYP1A1 or CYP1A2 or CYP4B1 or CYP2U1 or CYP3A4 or CYP3A7 or CYP2C19 or CYP2S1 or CYP4F11 or CYP4Z1 or CYP4F12 or CYP4X1 or CYP4F8 or CYP2B6 or CYP2F1 or CYP2A13 or CYP2A7 or CYP2A6. PMID 9380738. KEGG R03090; MetaNetX MNXR103767.
- estradiol-17beta + H+ + NADPH + O2 => 4-hydroxy-17beta-estradiol + H2O + NADP+ in the endoplasmic reticulum. MAR02047 (EC 1.14.13.67), encoded by CYP3A4. PMID 1449532, 9380738, 9380738, 1449532, 1449532, 9380738, 9380738, 1449532. Closed in the default model.
- estrone + H+ + NADPH + O2 => 4-hydroxyestrone + H2O + NADP+ in the endoplasmic reticulum. MAR02051 (EC 1.14.13.67), encoded by CYP3A4. PMID 9380738, 1449532, 9380738, 9380738, 9380738, 1449532, 1449532, 1449532. MetaNetX MNXR103522.
- 4-hydroxyestrone + H+ + H2O2 <=> estrone-3,4-semiquinone + 2 H2O in the endoplasmic reticulum. MAR02078 (EC 1.11.1.7, 1.11.1.8, 1.11.2.2), encoded by MPO or TPO or PRDX6 or EPX or LPO.
- estrone + H+ + NADPH + O2 => 16alpha-hydroxyestrone + H2O + NADP+ in the endoplasmic reticulum. MAR02054 (EC 1.14.14.1), encoded by CYP3A43 or CYP2D6 or CYP3A5 or CYP2C18 or CYP2E1 or CYP2J2 or CYP19A1 or CYP1B1 or CYP2C9 or CYP2C8 or CYP1A1 or CYP1A2 or CYP4B1 or CYP2U1 or CYP3A4 or CYP3A7 or CYP2C19 or CYP2S1 or CYP4F11 or CYP4Z1 or CYP4F12 or CYP4X1 or CYP4F8 or CYP2B6 or CYP2F1 or CYP2A13 or CYP2A7 or CYP2A6. PMID 12038704, 10337002. KEGG R02356; MetaNetX MNXR103638.
- estrone + H+ + NADPH + O2 => 2-hydroxyestrone + H2O + NADP+ in the endoplasmic reticulum. MAR02057 (EC 1.14.13.67), encoded by CYP3A4. PMID 9380738, 1449532, 9380738, 1449532, 9380738, 1449532, 9380738, 1449532. KEGG R02355; MetaNetX MNXR103523.
- 2-hydroxyestrone + SAM <=> 2-methoxyestrone + H+ + SAH in the endoplasmic reticulum. MAR02059 (EC 2.1.1.6), encoded by COMT or LRRC51 or TOMT. PMID 11559542, 9380738, 11559542, 9380738, 9380738, 11559542, 11559542, 9380738. KEGG R04762; MetaNetX MNXR103527.
- 2-hydroxyestrone + H+ + H2O2 <=> estrone-2,3-semiquinone + 2 H2O in the endoplasmic reticulum. MAR02063 (EC 1.11.1.7, 1.11.1.8, 1.11.2.2), encoded by MPO or TPO or PRDX6 or EPX or LPO.
- 2-hydroxyestrone-1-S-glutathione <=> estrone-2,3-quinone + GSH in the mitochondria. MAR02069 (EC 2.5.1.18), encoded by MGST1 or GSTO2 or GSTP1 or MGST2 or GSTT2 or GSTZ1 or GSTT2B or GSTM1 or GSTM5 or GSTM3 or MGST3 or GSTO1 or HPGDS or GSTM4 or GSTA4 or GSTA3 or GSTA5 or GSTK1 or GSTM2 or GSTA1 or GSTA2. PMID 9380738, 12119004, 12119004, 12119004, 12119004, 9380738, 9380738, 9380738. MetaNetX MNXR103548.
- 2-hydroxyestrone-4-S-glutathione <=> estrone-2,3-quinone + GSH in the mitochondria. MAR02073 (EC 2.5.1.18), encoded by MGST1 or GSTO2 or GSTP1 or MGST2 or GSTT2 or GSTZ1 or GSTT2B or GSTM1 or GSTM5 or GSTM3 or MGST3 or GSTO1 or HPGDS or GSTM4 or GSTA4 or GSTA3 or GSTA5 or GSTK1 or GSTM2 or GSTA1 or GSTA2. PMID 9380738. MetaNetX MNXR103651.
- 4-hydroxyestrone-2-S-glutathione <=> estrone-3,4-quinone + GSH in the mitochondria. MAR02084 (EC 2.5.1.18), encoded by MGST1 or GSTO2 or GSTP1 or MGST2 or GSTT2 or GSTZ1 or GSTT2B or GSTM1 or GSTM5 or GSTM3 or MGST3 or GSTO1 or HPGDS or GSTM4 or GSTA4 or GSTA3 or GSTA5 or GSTK1 or GSTM2 or GSTA1 or GSTA2. PMID 9380738, 12119004, 12119004, 12119004, 9380738, 12119004, 9380738, 9380738. MetaNetX MNXR103550.
- 17beta-estradiol-3,4-quinone + GSH <=> 4-hydroxy-17beta-estradiol-2-S-glutathione in the mitochondria. MAR02096 (EC 2.5.1.18), encoded by MGST1 or GSTO2 or GSTP1 or MGST2 or GSTT2 or GSTZ1 or GSTT2B or GSTM1 or GSTM5 or GSTM3 or MGST3 or GSTO1 or HPGDS or GSTM4 or GSTA4 or GSTA3 or GSTA5 or GSTK1 or GSTM2 or GSTA1 or GSTA2. PMID 12119004, 9380738, 9380738, 12119004, 9380738, 12119004, 9380738, 12119004. MetaNetX MNXR103549.
- 17beta-estradiol-2,3-quinone + GSH <=> 2-hydroxy-17beta-estradiol-4-S-glutathione in the mitochondria. MAR02107 (EC 2.5.1.18), encoded by MGST1 or GSTO2 or GSTP1 or MGST2 or GSTT2 or GSTZ1 or GSTT2B or GSTM1 or GSTM5 or GSTM3 or MGST3 or GSTO1 or HPGDS or GSTM4 or GSTA4 or GSTA3 or GSTA5 or GSTK1 or GSTM2 or GSTA1 or GSTA2. PMID 9705753. MetaNetX MNXR103529.
- 17beta-estradiol-2,3-quinone + GSH <=> 2-hydroxy-17beta-estradiol-1-S-glutathione in the mitochondria. MAR02111 (EC 2.5.1.18), encoded by MGST1 or GSTO2 or GSTP1 or MGST2 or GSTT2 or GSTZ1 or GSTT2B or GSTM1 or GSTM5 or GSTM3 or MGST3 or GSTO1 or HPGDS or GSTM4 or GSTA4 or GSTA3 or GSTA5 or GSTK1 or GSTM2 or GSTA1 or GSTA2. PMID 9380738. MetaNetX MNXR103650.
- 2-hydroxyestrone-1-S-glutathione <=> estrone-2,3-quinone + GSH in the endoplasmic reticulum. MAR02070 (EC 2.5.1.18), encoded by MGST1 or GSTO2 or GSTP1 or MGST2 or GSTT2 or GSTZ1 or GSTT2B or GSTM1 or GSTM5 or GSTM3 or MGST3 or GSTO1 or HPGDS or GSTM4 or GSTA4 or GSTA3 or GSTA5 or GSTK1 or GSTM2 or GSTA1 or GSTA2. PMID 9380738, 12119004, 12119004, 12119004, 12119004, 9380738, 9380738, 9380738. MetaNetX MNXR103548.
- 2-hydroxyestrone-4-S-glutathione <=> estrone-2,3-quinone + GSH in the endoplasmic reticulum. MAR02074 (EC 2.5.1.18), encoded by MGST1 or GSTO2 or GSTP1 or MGST2 or GSTT2 or GSTZ1 or GSTT2B or GSTM1 or GSTM5 or GSTM3 or MGST3 or GSTO1 or HPGDS or GSTM4 or GSTA4 or GSTA3 or GSTA5 or GSTK1 or GSTM2 or GSTA1 or GSTA2. PMID 9380738. MetaNetX MNXR103651.
- 4-hydroxyestrone-2-S-glutathione <=> estrone-3,4-quinone + GSH in the endoplasmic reticulum. MAR02085 (EC 2.5.1.18), encoded by MGST1 or GSTO2 or GSTP1 or MGST2 or GSTT2 or GSTZ1 or GSTT2B or GSTM1 or GSTM5 or GSTM3 or MGST3 or GSTO1 or HPGDS or GSTM4 or GSTA4 or GSTA3 or GSTA5 or GSTK1 or GSTM2 or GSTA1 or GSTA2. PMID 9380738, 12119004, 12119004, 12119004, 9380738, 12119004, 9380738, 9380738. MetaNetX MNXR103550.
- 17beta-estradiol-3,4-quinone + GSH <=> 4-hydroxy-17beta-estradiol-2-S-glutathione in the endoplasmic reticulum. MAR02097 (EC 2.5.1.18), encoded by MGST1 or GSTO2 or GSTP1 or MGST2 or GSTT2 or GSTZ1 or GSTT2B or GSTM1 or GSTM5 or GSTM3 or MGST3 or GSTO1 or HPGDS or GSTM4 or GSTA4 or GSTA3 or GSTA5 or GSTK1 or GSTM2 or GSTA1 or GSTA2. PMID 12119004, 9380738, 9380738, 12119004, 9380738, 12119004, 9380738, 12119004. MetaNetX MNXR103549.
- 17beta-estradiol-2,3-quinone + GSH <=> 2-hydroxy-17beta-estradiol-4-S-glutathione in the endoplasmic reticulum. MAR02108 (EC 2.5.1.18), encoded by MGST1 or GSTO2 or GSTP1 or MGST2 or GSTT2 or GSTZ1 or GSTT2B or GSTM1 or GSTM5 or GSTM3 or MGST3 or GSTO1 or HPGDS or GSTM4 or GSTA4 or GSTA3 or GSTA5 or GSTK1 or GSTM2 or GSTA1 or GSTA2. PMID 9705753. MetaNetX MNXR103529.
- 17beta-estradiol-2,3-quinone + GSH <=> 2-hydroxy-17beta-estradiol-1-S-glutathione in the endoplasmic reticulum. MAR02112 (EC 2.5.1.18), encoded by MGST1 or GSTO2 or GSTP1 or MGST2 or GSTT2 or GSTZ1 or GSTT2B or GSTM1 or GSTM5 or GSTM3 or MGST3 or GSTO1 or HPGDS or GSTM4 or GSTA4 or GSTA3 or GSTA5 or GSTK1 or GSTM2 or GSTA1 or GSTA2. PMID 9380738. MetaNetX MNXR103650.
- 2-hydroxyestrone-1-S-glutathione <=> estrone-2,3-quinone + GSH in the peroxisome. MAR02071 (EC 2.5.1.18), encoded by MGST1 or GSTO2 or GSTP1 or MGST2 or GSTT2 or GSTZ1 or GSTT2B or GSTM1 or GSTM5 or GSTM3 or MGST3 or GSTO1 or HPGDS or GSTM4 or GSTA4 or GSTA3 or GSTA5 or GSTK1 or GSTM2 or GSTA1 or GSTA2. PMID 9380738, 12119004, 12119004, 12119004, 12119004, 9380738, 9380738, 9380738. MetaNetX MNXR103548.
- 2-hydroxyestrone-4-S-glutathione <=> estrone-2,3-quinone + GSH in the peroxisome. MAR02075 (EC 2.5.1.18), encoded by MGST1 or GSTO2 or GSTP1 or MGST2 or GSTT2 or GSTZ1 or GSTT2B or GSTM1 or GSTM5 or GSTM3 or MGST3 or GSTO1 or HPGDS or GSTM4 or GSTA4 or GSTA3 or GSTA5 or GSTK1 or GSTM2 or GSTA1 or GSTA2. PMID 9380738. MetaNetX MNXR103651.
- 4-hydroxyestrone-2-S-glutathione <=> estrone-3,4-quinone + GSH in the peroxisome. MAR02086 (EC 2.5.1.18), encoded by MGST1 or GSTO2 or GSTP1 or MGST2 or GSTT2 or GSTZ1 or GSTT2B or GSTM1 or GSTM5 or GSTM3 or MGST3 or GSTO1 or HPGDS or GSTM4 or GSTA4 or GSTA3 or GSTA5 or GSTK1 or GSTM2 or GSTA1 or GSTA2. PMID 9380738, 12119004, 12119004, 12119004, 9380738, 12119004, 9380738, 9380738. MetaNetX MNXR103550.
- 17beta-estradiol-3,4-quinone + GSH <=> 4-hydroxy-17beta-estradiol-2-S-glutathione in the peroxisome. MAR02098 (EC 2.5.1.18), encoded by MGST1 or GSTO2 or GSTP1 or MGST2 or GSTT2 or GSTZ1 or GSTT2B or GSTM1 or GSTM5 or GSTM3 or MGST3 or GSTO1 or HPGDS or GSTM4 or GSTA4 or GSTA3 or GSTA5 or GSTK1 or GSTM2 or GSTA1 or GSTA2. PMID 12119004, 9380738, 9380738, 12119004, 9380738, 12119004, 9380738, 12119004. MetaNetX MNXR103549.
- 17beta-estradiol-2,3-quinone + GSH <=> 2-hydroxy-17beta-estradiol-4-S-glutathione in the peroxisome. MAR02109 (EC 2.5.1.18), encoded by MGST1 or GSTO2 or GSTP1 or MGST2 or GSTT2 or GSTZ1 or GSTT2B or GSTM1 or GSTM5 or GSTM3 or MGST3 or GSTO1 or HPGDS or GSTM4 or GSTA4 or GSTA3 or GSTA5 or GSTK1 or GSTM2 or GSTA1 or GSTA2. PMID 9705753. MetaNetX MNXR103529.
- 17beta-estradiol-2,3-quinone + GSH <=> 2-hydroxy-17beta-estradiol-1-S-glutathione in the peroxisome. MAR02113 (EC 2.5.1.18), encoded by MGST1 or GSTO2 or GSTP1 or MGST2 or GSTT2 or GSTZ1 or GSTT2B or GSTM1 or GSTM5 or GSTM3 or MGST3 or GSTO1 or HPGDS or GSTM4 or GSTA4 or GSTA3 or GSTA5 or GSTK1 or GSTM2 or GSTA1 or GSTA2. PMID 9380738. MetaNetX MNXR103650.
- 17beta-estradiol-3,4-semiquinone + 2 H2O <=> 4-hydroxy-17beta-estradiol + H2O2 in the lysosome. MAR02089 (EC 1.11.1.7, 1.11.1.8, 1.11.2.2), encoded by MPO or TPO or PRDX6 or EPX or LPO.
- 17beta-estradiol-3,4-semiquinone + O2 => 17beta-estradiol-3,4-quinone + O2- in the cytosol. MAR02091, no gene assigned. PMID 9380738, 9380738, 9380738. MetaNetX MNXR103535.
- 17beta-estradiol-2,3-semiquinone + 2 H2O <=> 2-hydroxyestradiol-17beta + H+ + H2O2 in the lysosome. MAR02100 (EC 1.11.1.7, 1.11.1.8, 1.11.2.2), encoded by MPO or TPO or PRDX6 or EPX or LPO.
- 17beta-estradiol-2,3-semiquinone + O2 => 17beta-estradiol-2,3-quinone + H+ + O2- in the cytosol. MAR02102, no gene assigned. PMID 9380738, 9380738, 9380738. MetaNetX MNXR103534.